Pathway: Valine, leucine and isoleucine biosynthesis - Limosilactobacillus reuteri TD1
KEGG pathway lrr00290
Organism: Limosilactobacillus reuteri TD1 (Prokaryotes > Bacteria > Bacilli > Limosilactobacillus)
Genes are placed on KEGG's reference pathway by orthology. The organism may not use every step.
Class: Metabolism > Amino acid metabolism

[Reactions]
  Pyruvate => (S)-2-Acetolactate. (S)-2-Acetolactate + CO2 <=> 2 Pyruvate (R00226, EC 2.2.1.6). Catalysed by acetolactate synthase I/II/III large subunit: N134_00680.
  2-Oxobutanoate => (S)-2-Aceto-2-hydroxybutanoate. Pyruvate + 2-Oxobutanoate <=> (S)-2-Aceto-2-hydroxybutanoate + CO2 (R08648, EC 2.2.1.6). Catalysed by acetolactate synthase I/II/III large subunit: N134_00680.
